43995.0 (lanl/friendlyNets): Peptidoglycan biosynthesis
Organism: Johnsonella ignava
6 reactions and 4 genes.
The model file names no subsystems; reactions are grouped by the subsystem or pathway that their identifiers have in BiGG, VMH, KEGG or MetaCyc, so a group may be only a fragment of its pathway.

reaction | equation | compartment | EC | gene rule | PMID
rxn03141_c0: UDP-N-acetylmuramoyl-L-alanyl-D-glutamyl-L-lysine:alanyl-D-alanine | Ala-Ala + UDP-N-acetylmuramoyl-L-alanyl-gamma-D-glutamyl-L-lysine + ATP → ADP + Phosphate + H+ + UDPMurAc(oyl-L-Ala-D-gamma-Glu-L-Lys-D-Ala-D-Ala) | cytosol | 6.3.2.10 | EHI55862.1 | -
rxn03903_c0: UDPMurAc(oyl-L-Ala-D-gamma-Glu-L-Lys-D-Ala-D-Ala):undecaprenyl-phosphate phospho-N-acetylmuramoyl-pentapeptide-transferase | Undecaprenylphosphate + UDPMurAc(oyl-L-Ala-D-gamma-Glu-L-Lys-D-Ala-D-Ala) ⇌ MurAc(oyl-L-Ala-D-gamma-Glu-L-Lys-D-Ala-D-Ala)-diphospho- undecaprenol + UMP | cytosol | 2.7.8.13 | EHI56012.1 | -
rxn03904_c0: UDP-N-acetylmuramoyl-L-alanyl-gamma-D-glutamyl-meso-2,6-diaminopimeloyl-D-alanyl-D-alanine:undecaprenyl-phosphate phospho-N-acetylmuramoyl-pentapeptide-transferase | UDP-N-acetylmuramoyl-L-alanyl-D-glutamyl-6-carboxy-L-lysyl-D-alanyl- D-alanine + Undecaprenylphosphate ⇌ UMP + Undecaprenyl-diphospho-N-acetylmuramoyl-L-alanyl-D-glutamyl-meso-2-6-diaminopimeloyl-D-alanyl-D-alanine | cytosol | 2.7.8.13 | EHI56012.1 | -
rxn03408_c0: UDP-N-acetyl-D-glucosamine:undecaprenyl-diphospho-N-acetylmuramoyl-L-alanyl-gamma-D-glutamyl-meso-2,6-diaminopimeloyl-D-alanyl-D-alanine 4-beta-N-acetylglucosaminlytransferase | UDP-N-acetylglucosamine + Undecaprenyl-diphospho-N-acetylmuramoyl-L-alanyl-D-glutamyl-meso-2-6-diaminopimeloyl-D-alanyl-D-alanine ⇌ UDP + Undecaprenyl-diphospho-N-acetylmuramoyl--N-acetylglucosamine-L-ala-D-glu-meso-2-6-diaminopimeloyl-D-ala-D-ala | cytosol | 2.4.1.227 | EHI55210.1 | -
rxn03933_c0: UDP-N-acetyl-D-glucosamine:N-acetyl-alpha-D-muramyl(oyl-L-Ala-gamma-D-Glu-L-Lys-D-Ala-D-Ala)-diphosphoundecaprenol 4-beta-N-acetylglucosaminlytransferase | UDP-N-acetylglucosamine + MurAc(oyl-L-Ala-D-gamma-Glu-L-Lys-D-Ala-D-Ala)-diphospho- undecaprenol ⇌ Undecaprenyl-diphospho-N-acetylmuramoyl-(N-acetylglucosamine)-L-alanyl-gamma-D-glutamyl-L-lysyl-D-alanyl-D-alanine + UDP | cytosol | 2.4.1.227 | EHI55210.1 | -
rxn03901_c0: Undecaprenyl-diphosphate phosphohydrolase | H2O + Bactoprenyl diphosphate → Phosphate + 2 H+ + Undecaprenylphosphate | cytosol | 3.6.1.27 | EHI54991.1 | -